KBase model GCF_000019525.1: Riboflavin metabolism
Organism: Shewanella woodyi ATCC 51908
9 reactions and 8 genes.
The model file names no subsystems; reactions are grouped by the subsystem or pathway that their identifiers have in BiGG, VMH, KEGG or MetaCyc, so a group may be only a fragment of its pathway.

reaction | equation | compartment | EC | gene rule | PMID
D-ribulose 5-phosphate formate-lyase (L-3,4-dihydroxybutan-2-one 4-phosphate-forming) | D-Ribulose5-phosphate -> Formate + H+ + 3-4-dihydroxy-2-butanone4-phosphate | cytosol | 4.1.99.12 | SWOO_RS07055 and SWOO_RS24465 and SWOO_RS15700 | -
5-amino-6-(D-ribitylamino)uracil butanedionetransferase | 4--1-D-Ribitylamino-5-aminouracil + 3-4-dihydroxy-2-butanone4-phosphate <-> 2 H2O + Phosphate + H+ + 6-7-Dimethyl-8--1-D-ribityllumazine | cytosol | 2.5.1.78 | SWOO_RS07060 | -
6,7-Dimethyl-8-(1-D-ribityl)lumazine:6,7-dimethyl-8-(1-D-ribityl)lumazine 2,3-butanediyltransferase | H+ + 2 6-7-Dimethyl-8--1-D-ribityllumazine -> Riboflavin + 4--1-D-Ribitylamino-5-aminouracil | cytosol | 2.5.1.9 | SWOO_RS07050 and SWOO_RS12810 | -
ATP:riboflavin 5'-phosphotransferase | ATP + Riboflavin <-> ADP + FMN + H+ | cytosol | 2.7.1.26 | SWOO_RS06565 | -
ATP:FMN adenylyltransferase | ATP + FMN -> PPi + FAD | cytosol | 2.7.7.2 | SWOO_RS06565 | -
GTP 7,8-8,9-dihydrolase (diphosphate-forming) | 3 H2O + GTP -> PPi + Formate + 3 H+ + 2,5-Diamino-6-(5'-phosphoribosylamino)-4-pyrimidineone | cytosol | 3.5.4.25 | SWOO_RS07055 and SWOO_RS15700 | -
2,5-Diamino-6-hydroxy-4-(5-phosphoribosylamino)-pyrimidine 2-aminohydrolase | H2O + H+ + 2,5-Diamino-6-(5'-phosphoribosylamino)-4-pyrimidineone -> NH3 + 5-Amino-6--5-phosphoribosylaminouracil | cytosol | 3.5.4.26 | SWOO_RS07045 | -
5-amino-6-(5-phosphoribitylamino)uracil:NADP+ 1'-oxidoreductase | NADP + 5-Amino-6--5-phosphoribitylaminouracil <-> NADPH + H+ + 5-Amino-6--5-phosphoribosylaminouracil | cytosol | 1.1.1.193 | SWOO_RS07045 | -
pyrimidine phosphatase | H2O + 5-Amino-6--5-phosphoribitylaminouracil -> Phosphate + 4--1-D-Ribitylamino-5-aminouracil | cytosol | 3.1.3.-, 3.1.3.104 | - | -

Genes: SWOO_RS07055, SWOO_RS24465, SWOO_RS15700, SWOO_RS06565, SWOO_RS07060, SWOO_RS07050, SWOO_RS12810, SWOO_RS07045